One subsystem of Path2Models BMID000000140365, a genome-scale metabolic model of Bacillus halodurans (strain ATCC BAA-125 / DSM 18197 / FERM 7344 / JCM 9153 / C-125): 25 reactions and 55 genes.
The model assigns no subsystems; reactions are grouped by the KEGG pathway of their KEGG reaction, so a group may be only a fragment of its pathway. Arrows are two-way because the pipeline did not curate directions.

- (6S)-5,6,7,8-tetrahydrofolate + N-formylmethionyl-tRNA(fMet) ⇌ 10-formyltetrahydrofolate(2-) + Met-tRNA(Met) in the intracellular. 10-Formyltetrahydrofolate:L-methionyl-tRNA N-formyltransferase (EC 2.1.2.9), encoded by BH2508.
- H(+) + diphosphate(3-) + AMP + Met-tRNA(Met) ⇌ ATP + L-methionine zwitterion + tRNA(Met) in the intracellular. L-Methionine:tRNAMet ligase (AMP-forming) (EC 6.1.1.10), encoded by BH0053 or MetaCyc_GJC5_60_MONOMER.
- H(+) + ATP + L-cysteine zwitterion + tRNA(Cys) ⇌ diphosphate(3-) + AMP + L-cysteinyl-tRNA(Cys) in the intracellular. L-Cysteine:tRNA(Cys) ligase (AMP-forming) (EC 6.1.1.16), encoded by BH0111 or MetaCyc_GJC5_136_MONOMER.
- H(+) + diphosphate(3-) + AMP + L-isoleucyl-tRNA(Ile) ⇌ L-isoleucine zwitterion + ATP + tRNA(Ile) in the intracellular. L-Isoleucine:tRNA(Ile) ligase (AMP-forming) (EC 6.1.1.5), encoded by BH2545 or MetaCyc_GJC5_2629_MONOMER.
- H(+) + diphosphate(3-) + AMP + Asn-tRNA(Asn) ⇌ L-asparagine zwitterion + ATP + tRNA(Asn) in the intracellular. L-Asparagine:tRNA(Asn) ligase (AMP-forming) (EC 6.1.1.22), encoded by BH1696 or MetaCyc_GJC5_1780_MONOMER.
- H(+) + diphosphate(3-) + AMP + L-histidyl-tRNA(His) ⇌ L-histidine zwitterion + ATP + tRNA(His) in the intracellular. L-Histidine:tRNA(His) ligase (AMP-forming) (EC 6.1.1.21), encoded by BH1251 or MetaCyc_GJC5_1330_MONOMER or MetaCyc_GJC5_3687_MONOMER.
- H(+) + diphosphate(3-) + AMP + L-phenylalanyl-tRNA(Phe) ⇌ ATP + tRNA(Phe) + L-phenylalanine in the intracellular. L-Phenylalanine:tRNA(Ala) ligase (AMP-forming) (EC 6.1.1.20), encoded by BH3110 or BH3111 or MetaCyc_GJC5_3350_MONOMER or MetaCyc_GJC5_3209_MONOMER or MetaCyc_GJC5_3210_MONOMER.
- 2 H(+) + diphosphate(3-) + AMP + Arg-tRNA(Arg) ⇌ ATP + L-argininium(1+) + tRNA(Arg) in the intracellular. L-Arginine:tRNA(Arg) ligase (AMP-forming) (EC 6.1.1.19), encoded by BH0834 or BH3808 or MetaCyc_GJC5_892_MONOMER or MetaCyc_GJC5_3911_MONOMER.
- H(+) + diphosphate(3-) + AMP + glycyl-tRNA(Gly) ⇌ glycine + ATP + tRNA(Gly) in the intracellular. glycine:tRNA(Gly) ligase (AMP-forming) (EC 6.1.1.14), encoded by BH1370 or BH1371 or MetaCyc_GJC5_1449_MONOMER or MetaCyc_GJC5_1450_MONOMER.
- ATP + L-aspartate(1-) + tRNA(Asp) ⇌ diphosphate(3-) + AMP + L-aspartyl-tRNA(Asn) in the intracellular. L-Aspartate:tRNA(Asp) ligase (AMP-forming) (EC 6.1.1.12, 6.1.1.23), encoded by BH1252 or MetaCyc_GJC5_1331_MONOMER.
- H2O + ATP + L-glutamine zwitterion + L-aspartyl-tRNA(Asn) ⇌ 2 H(+) + ADP + L-glutamate + Asn-tRNA(Asn) + phosphate in the intracellular. Asp-tRNA(Asn):L-glutamine amido-ligase (ADP-forming) (EC 6.3.5.6), encoded by BH0665 or BH0666 or BH0667.
- H2O + ATP + L-glutamine zwitterion + L-glutamyl-tRNA(Glu) ⇌ 2 H(+) + ADP + L-glutamate + Gln-tRNA(Gln) + phosphate in the intracellular. Glu-tRNA(Gln):L-glutamine amido-ligase(ADP-forming) (EC 6.3.5.7), encoded by BH0665 or BH0666 or BH0667 or MetaCyc_GJC5_723_MONOMER or MetaCyc_GJC5_724_MONOMER or MetaCyc_GJC5_725_MONOMER.
- H(+) + diphosphate(3-) + AMP + Gln-tRNA(Gln) ⇌ ATP + L-glutamine zwitterion + tRNA(Gln) in the intracellular. L-Glutamine:tRNA(Gln) ligase (AMP-forming) (EC 6.1.1.18), no gene assigned.
- H(+) + ATP + tRNA(Gln) + L-glutamate ⇌ diphosphate(3-) + AMP + L-glutamyl-tRNA(Glu) in the intracellular. L-Glutamate:tRNA(Gln) ligase (AMP-forming) (EC 6.1.1.24), encoded by BH0109 or MetaCyc_GJC5_134_MONOMER.
- ATP + L-glutamate + tRNA(Glu) ⇌ diphosphate(3-) + AMP + L-glutamyl-tRNA(Glu) in the intracellular. L-glutamate:tRNA(Glu) ligase (AMP-forming) (EC 6.1.1.17, 6.1.1.24), encoded by BH0109 or MetaCyc_GJC5_134_MONOMER.
- H(+) + diphosphate(3-) + AMP + L-seryl-tRNA(Ser) ⇌ ATP + L-serine + tRNA(Ser) in the intracellular. L-Serine:tRNA(Ser) ligase (AMP-forming) (EC 6.1.1.11), encoded by BH0024 or MetaCyc_GJC5_27_MONOMER.
- H(+) + ATP + L-serine + tRNA(Sec) ⇌ diphosphate(3-) + AMP + L-seryl-tRNA(Sec) in the intracellular. L-serine:tRNASec ligase (AMP-forming) (EC 6.1.1.11), encoded by BH0024 or MetaCyc_GJC5_27_MONOMER.
- H(+) + diphosphate(3-) + AMP + L-valyl-tRNA(Val) ⇌ L-valine zwitterion + ATP + tRNA(Val) in the intracellular. L-Valine:tRNAVal ligase (AMP-forming) (EC 6.1.1.9), encoded by BH3038 or MetaCyc_GJC5_3135_MONOMER.
- H(+) + diphosphate(3-) + AMP + Ala-tRNA(Ala) ⇌ ATP + L-alanine zwitterion + tRNA(Ala) in the intracellular. L-Alanine:tRNA(Ala) ligase (AMP-forming) (EC 6.1.1.7), encoded by BH1267 or MetaCyc_GJC5_1346_MONOMER.
- H(+) + ATP + L-lysinium(1+) + MNXM95609 ⇌ diphosphate(3-) + AMP + L-lysyl-tRNA(Lys) in the intracellular. L-Lysine:tRNALys ligase (AMP-forming) (EC 6.1.1.6), encoded by BH0098 or MetaCyc_GJC5_106_MONOMER.
- H(+) + diphosphate(3-) + AMP + Leu-tRNA(Leu) ⇌ L-leucine zwitterion + ATP + tRNA(Leu) in the intracellular. L-Leucine:tRNA(Leu) ligase (AMP-forming) (EC 6.1.1.4), encoded by BH3281 or MetaCyc_GJC5_3380_MONOMER.
- H(+) + diphosphate(3-) + AMP + L-threonyl-tRNA(Thr) ⇌ L-threonine zwitterion + ATP + tRNA(Thr) in the intracellular. L-Threonine:tRNA(Thr) ligase (AMP-forming) (EC 6.1.1.3), encoded by BH3141 or MetaCyc_GJC5_3240_MONOMER.
- H(+) + diphosphate(3-) + AMP + L-tryptophyl-tRNA(Trp) ⇌ ATP + tRNA(Trp) + L-tryptophan zwitterion in the intracellular. L-Tryptophan -tRNA(Trp) ligase (AMP-forming) (EC 6.1.1.2), encoded by BH2200 or BH2870 or MetaCyc_GJC5_2284_MONOMER or MetaCyc_GJC5_2966_MONOMER.
- H(+) + diphosphate(3-) + AMP + L-tyrosyl-tRNA(Tyr) ⇌ ATP + L-tyrosine zwitterion + tRNA(Tyr) in the intracellular. L-Tyrosine:tRNA(Tyr) ligase (AMP-forming) (EC 6.1.1.1), encoded by BH3228 or MetaCyc_GJC5_3327_MONOMER.
- H(+) + diphosphate(3-) + AMP + L-prolyl-tRNA(Pro) ⇌ L-proline + ATP + tRNA(Pro) in the intracellular. L-proline:tRNA(Pro) ligase (AMP-forming) (EC 6.1.1.15), encoded by BH2419 or MetaCyc_GJC5_2503_MONOMER.

Genes: BH2508, BH2545, MetaCyc_GJC5_2629_MONOMER, BH1696, MetaCyc_GJC5_1780_MONOMER, BH1251, MetaCyc_GJC5_1330_MONOMER, MetaCyc_GJC5_3687_MONOMER, BH3110, BH3111, MetaCyc_GJC5_3350_MONOMER, MetaCyc_GJC5_3209_MONOMER, MetaCyc_GJC5_3210_MONOMER, BH0834, BH3808, MetaCyc_GJC5_892_MONOMER, MetaCyc_GJC5_3911_MONOMER, BH0111, MetaCyc_GJC5_136_MONOMER, BH1370, BH1371, MetaCyc_GJC5_1449_MONOMER, MetaCyc_GJC5_1450_MONOMER, BH1252, MetaCyc_GJC5_1331_MONOMER, BH0024, MetaCyc_GJC5_27_MONOMER, BH0053, MetaCyc_GJC5_60_MONOMER, BH3038, MetaCyc_GJC5_3135_MONOMER, BH1267, MetaCyc_GJC5_1346_MONOMER, BH0098, MetaCyc_GJC5_106_MONOMER, BH3281, MetaCyc_GJC5_3380_MONOMER, BH3141, MetaCyc_GJC5_3240_MONOMER, BH2200, BH2870, MetaCyc_GJC5_2284_MONOMER, MetaCyc_GJC5_2966_MONOMER, BH3228, MetaCyc_GJC5_3327_MONOMER, BH2419, MetaCyc_GJC5_2503_MONOMER, BH0665, BH0666, BH0667, MetaCyc_GJC5_723_MONOMER, MetaCyc_GJC5_724_MONOMER, MetaCyc_GJC5_725_MONOMER, BH0109, MetaCyc_GJC5_134_MONOMER

Subsystem: Aminoacyl-tRNA biosynthesis